A KEGG organism pathway
Organism: Achromobacter xylosoxidans NCTC10807 (Prokaryotes > Bacteria > Betaproteobacteria > Achromobacter)
Projected from a reference pathway through KEGG orthologs, so not all of it need apply to this organism.

[Genes]
fliE (ERS451415_02458): Flagellar hook-basal body complex protein FliE [K02408]
fliF (ERS451415_02457): Flagellar M-ring protein [K02409]
fliG (ERS451415_02456): Flagellar motor switch protein FliG [K02410]
ERS451415_02455: flagellar assembly protein H [K02411]
fliI (ERS451415_02454): Flagellum-specific ATP synthase [K02412; EC 7.4.2.8]
fliJ (ERS451415_02453): Flagellar fliJ protein [K02413]
fliK (ERS451415_02452): Flagellar hook-length control protein [K02414]
ERS451415_02451: flagellar basal body-associated protein FliL [K02415]
fliM (ERS451415_02450): Flagellar motor switch protein FliM [K02416]
fliN (ERS451415_02449): Flagellar motor switch protein FliN [K02417]
fliO (ERS451415_02448): Flagellar protein fliO [K02418]
fliP (ERS451415_02447): Flagellar biosynthetic protein fliP precursor [K02419]
fliQ (ERS451415_02446): Flagellar biosynthetic protein FliQ [K02420]
fliR (ERS451415_02445): Flagellar biosynthetic protein fliR [K02421]
flhA (ERS451415_02424): Flagellar biosynthesis protein flhA [K02400]
flhB_1 (ERS451415_02423): Flagellar biosynthetic protein flhB [K02401]
ERS451415_02428: flagellar basal body P-ring biosynthesis protein FlgA [K02386]
flgB (ERS451415_02429): Putative proximal rod protein [K02387]
flgC (ERS451415_02430): Putative proximal rod protein [K02388]
flgD (ERS451415_02431): Basal-body rod modification protein flgD [K02389]
flgE (ERS451415_02432): Flagellar hook protein flgE [K02390]
flgF (ERS451415_02433): Putative proximal rod protein [K02391]
flgG (ERS451415_02434): Distal rod protein [K02392]
flgH (ERS451415_02435): Basal body L-ring protein [K02393]
flgI (ERS451415_02436): Basal body P-ring protein [K02394]
flgJ (ERS451415_02437): Peptidoglycan hydrolase flgJ [K02395]
flgK (ERS451415_02438): Flagellar hook-associated protein 1 [K02396]
flgL (ERS451415_02439): Hook-filament junction protein [K02397]
fliC_1 (ERS451415_02407): Phase 1-I flagellin [K02406]
fliC_2 (ERS451415_03644): Phase 1-I flagellin [K02406]
fliC_3 (ERS451415_04535): Phase 1-I flagellin [K02406]
fliD (ERS451415_02464): Flagellar cap protein [K02407]
fliS (ERS451415_02463): Flagellar protein fliS [K02422]
fliT (ERS451415_02462): Flagellar protein FliT [K02423]
motA_1 (ERS451415_02412): Chemotaxis protein MotA [K02556]
motA_2 (ERS451415_03209): Chemotaxis protein MotA [K02556]
motB_1 (ERS451415_02413): Chemotaxis protein MotB [K02557]
motB_2 (ERS451415_03210): Chemotaxis protein MotB [K02557]
flgM (ERS451415_02427): Anti-sigma-28 factor [K02398]
ERS451415_02426: flagella synthesis chaperone protein FlgN [K02399]
ERS451415_05095: Probable amino-acid ABC transporter-binding protein HI_1080 precursor [K02424]
rpoD (ERS451415_01994): Sigma-70 [K03086]
flhD (ERS451415_02410): Flagellar transcriptional regulator FlhD [K02403]
flhC (ERS451415_02411): Flagellar transcriptional regulator FlhC [K02402]
ERS451415_02782: RNA polymerase factor sigma-54 [K03092]
ERS451415_00145: RNA polymerase factor sigma-54 [K03092]
fliA (ERS451415_02409): Sigma-F factor [K02405]

Name of this pathway: Flagellar assembly - Achromobacter xylosoxidans NCTC10807
KEGG pathway axx02040
Class: Cellular Processes > Cell motility
